Path2Models BMID000000141093: Biotin metabolism
Organism: Amycolatopsis mediterranei (strain U-32)
14 reactions and 30 genes.
The model assigns no subsystems; reactions are grouped by the KEGG pathway of their KEGG reaction, so a group may be only a fragment of its pathway. Arrows are two-way because the pipeline did not curate directions.

reaction | equation | compartment | EC | gene rule | PMID
MNXR48741_i: Biotinyl-5'-AMP:apo-[carboxylase] ligase (AMP-forming) | H(+) + AMP + Holo-[carboxylase] ⇌ biotinyl-5'-AMP + Apo-[carboxylase] | intracellular | 6.3.4.10, 6.3.4.11, 6.3.4.15, 6.3.4.9 | AMED_0973 | -
MNXR934_i: biotin:CoA ligase (AMP-forming) | H(+) + ATP + biotin ⇌ diphosphate(3-) + biotinyl-5'-AMP | intracellular | 6.2.1.11, 6.3.4.10, 6.3.4.11, 6.3.4.15, 6.3.4.9 | AMED_0973 | -
MNXR1141_i: 6-Carboxyhyxanoate:CoA ligase (AMP-forming) | diphosphate(3-) + AMP + pimeloyl-CoA(5-) ⇌ CoA + pimelate(2-) + ATP | intracellular | 6.2.1.14 | MetaCyc_GCZN_3823_MONOMER | -
MNXR59220_i: dethiobiotin:sulfur sulfurtransferase | 2 H(+) + dethiobiotin(1-) + 2 S-adenosyl-L-methionine + 2 e(-) + a sulfur acceptor ⇌ biotin + 2 5'-deoxyadenosine + 2 L-methionine zwitterion | intracellular | 2.8.1.6 | AMED_2218 | -
MNXR1455_i: 7,8-Diaminononanoate:carbon-dioxide cyclo-ligase | 3 H(+) + dethiobiotin(1-) + ADP + phosphate ⇌ 7,8-diaminononanoate cation + CO(2) + ATP | intracellular | 6.3.3.3 | AMED_2217 or MetaCyc_GCZN_2218_MONOMER | -
MNXR733_i: 6-Carboxyhexanoyl-CoA:L-alanine C-carboxyhexanoyltransferase (decarboxylating) | H(+) + L-alanine zwitterion + pimeloyl-CoA(5-) ⇌ 8-amino-7-oxononanoic acid zwitterion + CoA + CO(2) | intracellular | 2.3.1.47 | AMED_2057 or MetaCyc_GCZN_2061_MONOMER | -
MNXR700_i: S-Adenosyl-L-methionine:8-amino-7-oxononanoate aminotransferase | 8-amino-7-oxononanoic acid zwitterion + S-adenosyl-L-methionine ⇌ 7,8-diaminononanoate cation + S-adenosyl-4-methylthio-2-oxobutanoate | intracellular | 2.6.1.62 | AMED_2214 or MetaCyc_GCZN_2215_MONOMER or MetaCyc_GCZN_7786_MONOMER | -
MNXR61376_i: RXN-11484.c | 8-amino-7-oxononanoic acid zwitterion + CO(2) + holo-[acyl-carrier protein] ⇌ Pimelyl-[acyl-carrier protein] + L-alanine zwitterion | intracellular | 2.3.1.47 | AMED_2057 | -
MNXR61371_i: glutaryl-[acp]-methyl-ester:malonyl-[acyl-carrier protein] C-acyltransferase (decarboxylating) | CO(2) + holo-[acyl-carrier protein] + 3-Ketopimeloyl-[acp] methyl ester ⇌ carboxyacetyl-[acyl-carrier protein] + Glutaryl-[acp] methyl ester | intracellular | 2.3.1.179, 2.3.1.41 | AMED_2099 or AMED_3498 or AMED_4044 | -
MNXR61370_i: glutaryl-[acp]-methyl-ester:NADP+ oxidoreductase | H(+) + NADPH + Enoylglutaryl-[acp] methyl ester ⇌ NADP(+) + Glutaryl-[acp] methyl ester | intracellular | 1.3.1.10 | AMED_4940 | -
MNXR61368_i: 3-hydroxyglutaryl-[acp]-methyl-ester:NADP+ oxidoreductase | H(+) + NADPH + 3-Ketoglutaryl-[acp] methyl ester ⇌ NADP(+) + 3-Hydroxyglutaryl-[acp] methyl ester | intracellular | 1.1.1.100 | AMED_0211 or AMED_1330 or AMED_2359 or AMED_2424 or AMED_3006 or AMED_3143 or AMED_3383 or AMED_4042 or AMED_4941 or AMED_5338 or AMED_5426 or AMED_5430 or AMED_5703 or AMED_7462 or AMED_8228 or AMED_9233 | -
MNXR61372_i: 3-hydroxypimeloyl-[acp]-methyl-ester:NADP+ oxidoreductase | H(+) + NADPH + 3-Ketopimeloyl-[acp] methyl ester ⇌ NADP(+) + 3-Hydroxypimeloyl-[acp] methyl ester | intracellular | 1.1.1.100 | AMED_0211 or AMED_1330 or AMED_2359 or AMED_2424 or AMED_3006 or AMED_3143 or AMED_3383 or AMED_4042 or AMED_4941 or AMED_5338 or AMED_5426 or AMED_5430 or AMED_5703 or AMED_7462 or AMED_8228 or AMED_9233 | -
MNXR61374_i: pimelyl-[acyl-carrier protein]-methyl-ester:NADP+ oxidoreductase | H(+) + NADPH + Enoylpimeloyl-[acp] methyl ester ⇌ Pimelyl-[acyl-carrier protein] methyl ester + NADP(+) | intracellular | 1.3.1.10 | AMED_4940 | -
MNXR61367_i: malonyl-[acyl-carrier protein]-methyl-ester:malonyl-[acyl-carrier protein] C-acyltransferase | CO(2) + holo-[acyl-carrier protein] + 3-Ketoglutaryl-[acp] methyl ester ⇌ carboxyacetyl-[acyl-carrier protein] + Malonyl-[acp] methyl ester | intracellular | 2.3.1.179, 2.3.1.41 | AMED_2099 or AMED_3498 or AMED_4044 | -